Cardiolipin Biosynthesis CL(11:0/11:0/19:0/25:0) (SMP0606388)

Organism: Rattus norvegicus
Category: Metabolite Pathway / Metabolic
Propagated by homology from SMP0182645

Description
Cardiolipin (CL) is an important component of the inner mitochondrial membrane where it constitutes about 20% of the total lipid composition. It is essential for the optimal function of numerous enzymes that are involved in mitochondrial energy metabolism (Wikipedia). Cardiolipin biosynthesis occurs mainly in the mitochondria, but there also exists an alternative synthesis route for CDP-diacylglycerol that takes place in the endoplasmic reticulum. This second route may supplement this pathway. All membrane-localized enzymes are coloured dark green in the image. First, dihydroxyacetone phosphate (or glycerone phosphate) from glycolysis is used by the cytosolic enzyme glycerol-3-phosphate dehydrogenase [NAD(+)] to synthesize sn-glycerol 3-phosphate. Second, the mitochondrial outer membrane enzyme glycerol-3-phosphate acyltransferase esterifies an acyl-group to the sn-1 position of sn-glycerol 3-phosphate to form 1-acyl-sn-glycerol 3-phosphate (lysophosphatidic acid or LPA). Third, the enzyme 1-acyl-sn-glycerol-3-phosphate acyltransferase converts LPA into phosphatidic acid (PA or 1,2-diacyl-sn-glycerol 3-phosphate) by esterifying an acyl-group to the sn-2 position of the glycerol backbone. PA is then transferred to the inner mitochondrial membrane to continue cardiolipin synthesis. Fourth, magnesium-dependent phosphatidate cytidylyltransferase catalyzes the conversion of PA into CDP-diacylglycerol. Fifth, CDP-diacylglycerol--glycerol-3-phosphate 3-phosphatidyltransferase synthesizes phosphatidylglycerophosphate (PGP). Sixth, phosphatidylglycerophosphatase and protein-tyrosine phosphatase dephosphorylates PGP to form phosphatidylglycerol (PG). Last, cardiolipin synthase catalyzes the synthesis of cardiolipin by transferring a phosphatidyl group from a second CDP-diacylglycerol to PG. It requires a divalent metal cation cofactor.

References
PMID 15057822, PMID 22673903, PMID 15489334, PMID 15632090